AGORA 1.03 Bacteroides sp. 2_1_22, a genome-scale metabolic model of Bacteroides sp. 2_1_22: subsystems with one or two reactions

- 4-nitrophenyl phosphate(2-) + H2O → H+ + phosphate + 4-Hydroxynitrobenzene, p-Nitrophenol in the cytosol. 4-Nitrophenyl phosphate phosphohydrolase, encoded by 469588.3.peg.1092 or (469588.3.peg.3161 and 469588.3.peg.3162) or 469588.3.peg.3645 or 469588.3.peg.518.
Subsystem: Aminobenzoate degradation

- L-allysine → H2O + H+ + 1-piperideine-6-carboxylate in the cytosol. 2-Aminoadipate 6-semialdehyde (EC 1.2.1.31, 1.4.1.18), no gene assigned.
Subsystem: Tropane, piperidine and pyridine alkaloid biosynthesis

- methanol + NAD+ ⇌ formaldehyde + H+ + NADH in the cytosol. Alcohol Dehydrogenase (Methanol) (EC 1.1.1.244), no gene assigned.
- CO2 + H2O ⇌ H+ + Bicarbonate in the cytosol. Carboxylic Acid Dissociation, encoded by 469588.3.peg.4319.
Subsystem: Miscellaneous

- formaldehyde + H2O + NAD+ → Formate + 2 H+ + NADH in the cytosol. aldehyde dehydrogenase (formaldehyde, NAD) (EC 1.2.1.46), no gene assigned.
Subsystem: Methane metabolism

- L-cysteinylglycine + H2O → L-cysteine + Glycine in the cytosol. Alanyl Aminopeptidase (Cys-Gly) (EC 3.4.11.1, 3.4.11.2, 3.4.11.23), encoded by 469588.3.peg.1932 or 469588.3.peg.3235 or 469588.3.peg.4121 or 469588.3.peg.4545 or 469588.3.peg.931.
Subsystem: Glutathione metabolism

- L-aspartate(1-) + H+ → beta-alanine + CO2 in the cytosol. Aspartate 1-Decarboxylase (EC 4.1.1.11, 4.1.1.15), encoded by 469588.3.peg.3562.
Subsystem: beta-Alanine metabolism

- Carbamate + 2 H+ ⇌ CO2 + Ammonium in the cytosol. carbamate hydro-lyase, no gene assigned.
- 2 H+ [extracellular space] + 3 Menaquinol 8 [cytosol] + Nitrite [extracellular space] → 2 H2O [extracellular space] + 3 Menaquinone 8 [cytosol] + Ammonium [extracellular space]. Ammonia-forming cytochrome c nitrite reductase, periplasmic (Menaquinol), encoded by HMPREF0102_03885 and HMPREF0102_03884 and HMPREF0102_03883 and HMPREF0102_03882.
Subsystem: Nitrogen metabolism

- 2-Carboxy-2,5-dihydro-5-oxofuran-2-acetate + H+ → 5-Oxo-4,5-dihydrofuran-2-acetate + CO2 in the cytosol. 4-carboxymuconolactone decarboxylase (EC 4.1.1.44), encoded by 469588.3.peg.3830.
Subsystem: Benzoate degradation

- Dimethylallyl diphosphate + Isopentenyl diphosphate → Geranyl diphosphate + Diphosphate in the cytosol. Dimethylallyltranstransferase (EC 2.5.1.1), encoded by 469588.3.peg.1623 or 469588.3.peg.386.
- Geranyl diphosphate + Isopentenyl diphosphate → Farnesyl diphosphate + Diphosphate in the cytosol. Geranyltranstransferase (EC 2.5.1.10), encoded by 469588.3.peg.1623 or 469588.3.peg.386.
Subsystem: Cholesterol metabolism

- dTTP + D-Glucose 1-phosphate + H+ → dTDP-glucose(2-) + Diphosphate in the cytosol. Glucose-1-Phosphate Thymidylyltransferase (EC 2.7.7.24), encoded by 469588.3.peg.1737 or 469588.3.peg.2025.
- dTDP-glucose(2-) → dTDP-4-dehydro-6-deoxy-alpha-D-glucose(2-) + H2O in the cytosol. DTDPglucose 4, 6-Dehydratase (EC 4.2.1.46), encoded by 469588.3.peg.1736 or 469588.3.peg.2028 or 469588.3.peg.2037 or 469588.3.peg.2405.
Subsystem: Nucleotide sugar metabolism

- ATP + L-glutamate(1-) + tRNA (Glu) → AMP + L-Glutamyl-tRNA(Glu) + Diphosphate in the cytosol. Glutamyl-tRNA synthetase (EC 6.1.1, 6.1.1.17, 6.1.1.24), encoded by 469588.3.peg.889.
Subsystem: tRNA Charging

- GTP + H2O → 7,8-dihydroneopterin 3-triphosphate(4-) + Formate + H+ in the cytosol. GTP Cyclohydrolase I (EC 3.5.4.16), encoded by 469588.3.peg.3144.
Subsystem: Tetrahydrobiopterin metabolism

- Isopentenyl diphosphate ⇌ Dimethylallyl diphosphate in the cytosol. Isopentenyl-Diphosphate D-Isomerase (EC 5.3.3.2), encoded by 469588.3.peg.3187.
Subsystem: Squalene and cholesterol synthesis

- ATP + Lipoate ⇌ lipoyl-AMP(1-) + Diphosphate in the cytosol. RE1944 (EC 2.7.7.63, 6.3.1.20), encoded by 469588.3.peg.2650.
Subsystem: Lipoate metabolism

- ATP + GTP + H2O + sulfate → 5-adenylyl sulfate(2-) + GDP + phosphate + Diphosphate in the cytosol. Sulfate adenyltransferase (EC 2.7.7.4), encoded by 469588.3.peg.2755 and 469588.3.peg.2756.
- H+ + NADPH + Oxidized thioredoxin ⇌ NADP+ + Reduced thioredoxin in the cytosol. Thioredoxin reductase (EC 1.8.1.9), encoded by 469588.3.peg.3589.
Subsystem: Sulfur metabolism

- 2 H+ + 2 superoxide → Hydrogen peroxide + O2 in the cytosol. Superoxide Dismutase (EC 1.15.1.1), encoded by 469588.3.peg.1950.
- Hydrogen peroxide + Reduced thioredoxin → 2 H2O + Oxidized thioredoxin in the cytosol. hydrogen peroxide reductase (thioredoxin) (EC 1.11.1.15, 1.11.1.16), encoded by 469588.3.peg.1363 or 469588.3.peg.1784 or 469588.3.peg.1959 or 469588.3.peg.2609 or 469588.3.peg.3591 or 469588.3.peg.3913.
Subsystem: ROS detoxification